Cardiolipin Biosynthesis CL(11:0/i-13:0/i-14:0/18:2(9Z,11Z)) (SMP0614204)

Organism: Rattus norvegicus
Category: Metabolite Pathway / Metabolic
Propagated by homology from SMP0187400

Summary:
Cardiolipin (CL) is an important component of the inner mitochondrial membrane where it constitutes about 20% of the total lipid composition. It is essential for the optimal function of numerous enzymes that are involved in mitochondrial energy metabolism (Wikipedia). Cardiolipin biosynthesis occurs mainly in the mitochondria, but there also exists an alternative synthesis route for CDP-diacylglycerol that takes place in the endoplasmic reticulum. This second route may supplement this pathway. All membrane-localized enzymes are coloured dark green in the image. First, dihydroxyacetone phosphate (or glycerone phosphate) from glycolysis is used by the cytosolic enzyme glycerol-3-phosphate dehydrogenase [NAD(+)] to synthesize sn-glycerol 3-phosphate. Second, the mitochondrial outer membrane enzyme glycerol-3-phosphate acyltransferase esterifies an acyl-group to the sn-1 position of sn-glycerol 3-phosphate to form 1-acyl-sn-glycerol 3-phosphate (lysophosphatidic acid or LPA). Third, the enzyme 1-acyl-sn-glycerol-3-phosphate acyltransferase converts LPA into phosphatidic acid (PA or 1,2-diacyl-sn-glycerol 3-phosphate) by esterifying an acyl-group to the sn-2 position of the glycerol backbone. PA is then transferred to the inner mitochondrial membrane to continue cardiolipin synthesis. Fourth, magnesium-dependent phosphatidate cytidylyltransferase catalyzes the conversion of PA into CDP-diacylglycerol. Fifth, CDP-diacylglycerol--glycerol-3-phosphate 3-phosphatidyltransferase synthesizes phosphatidylglycerophosphate (PGP). Sixth, phosphatidylglycerophosphatase and protein-tyrosine phosphatase dephosphorylates PGP to form phosphatidylglycerol (PG). Last, cardiolipin synthase catalyzes the synthesis of cardiolipin by transferring a phosphatidyl group from a second CDP-diacylglycerol to PG. It requires a divalent metal cation cofactor.

References:
PMID 15057822, PMID 22673903, PMID 15489334, PMID 15632090